A KEGG organism pathway
Organism: Shewanella baltica OS223 (Prokaryotes > Bacteria > other Gammaproteobacteria > Shewanella)
The steps and any description are KEGG's general ones. This genome's genes are matched to them by orthology.

## Reactions
* L-Alanine <=> D-Alanine (R00401, EC 5.1.1.1). Catalysed by alanine racemase: Sbal223_0738.
* D-Alanine => D-Alanyl-D-alanine. ATP + 2 D-Alanine <=> ADP + Orthophosphate + D-Alanyl-D-alanine (R01150, EC 6.3.2.4). Catalysed by D-alanine-D-alanine ligase: Sbal223_2294.
* D-Glutamine => D-Glutamate. D-Glutamine + H2O <=> D-Glutamate + Ammonia (R01579, EC 3.5.1.2). Catalysed by glutaminase: Sbal223_1328.
* D-Glutamate => UDP-N-acetylmuramoyl-L-alanyl-D-glutamate. ATP + UDP-N-acetylmuramoyl-L-alanine + D-Glutamate <=> ADP + Orthophosphate + UDP-N-acetylmuramoyl-L-alanyl-D-glutamate (R02783, EC 6.3.2.9). Catalysed by UDP-N-acetylmuramoylalanine--D-glutamate ligase: Sbal223_0425.
* L-Glutamate <=> D-Glutamate (R00260, EC 5.1.1.3). Catalysed by glutamate racemase: Sbal223_4075.
* LL-2,6-Diaminoheptanedioate <=> meso-2,6-Diaminoheptanedioate (R02735, EC 5.1.1.7). Catalysed by diaminopimelate epimerase: Sbal223_3896.
* meso-2,6-Diaminoheptanedioate => L-Lysine. meso-2,6-Diaminoheptanedioate <=> L-Lysine + CO2 (R00451, EC 4.1.1.20). Catalysed by diaminopimelate decarboxylase: Sbal223_3897.

The pathway described above: D-Amino acid metabolism - Shewanella baltica OS223
KEGG pathway sbp00470
Class: Metabolism > Metabolism of other amino acids
